AGORA 1.03 Helicobacter cinaedi CCUG 18818: Heme synthesis
Organism: Helicobacter cinaedi CCUG 18818
8 reactions and 9 genes.

reaction | equation | compartment | EC | gene rule | PMID
FCLTc: Ferrochelatase, Cytosol | Fe2+ + Protoporphyrin -> 2 proton + Protoheme | cytosol | - | 537971.5.peg.496 | -
G1SAT: glutamate-1-semialdehyde aminotransferase | L-Glutamate 1-semialdehyde <-> 5-Amino-4-oxopentanoate | cytosol | 5.4.3.8 | 537971.5.peg.152 or 537971.5.peg.1531 | -
PPBNGS: Porphobilinogen Synthase | 2 5-Amino-4-oxopentanoate -> 2 Water + proton + Porphobilinogen | cytosol | 4.2.1.24 | 537971.5.peg.1440 | -
HMBS: Hydroxymethylbilane Synthase | Water + 4 Porphobilinogen -> Hydroxymethylbilane + 4 Ammonium | cytosol | 2.5.1.61, 4.3.1.8 | 537971.5.peg.1272 | -
UPP3S: Uroporphyrinogen-Iii Synthase | Hydroxymethylbilane -> Water + Uroporphyrinogen III | cytosol | 4.2.1.75 | 537971.5.peg.1520 | -
UPPDC1: Uroporphyrinogen Decarboxylase (Uroporphyrinogen Iii) | 4 proton + Uroporphyrinogen III -> 4 carbon dioxide + Coproporphyrinogen III | cytosol | 4.1.1.37 | 537971.5.peg.1247 | -
CPPPGO: Coproporphyrinogen Oxidase (O2 Required) | Coproporphyrinogen III + 2 proton + O2 -> 2 carbon dioxide + 2 Water + Protoporphyrinogen IX | cytosol | 1.3.3.3 | 537971.5.peg.1971 or 537971.5.peg.2395 | -
UPPDC2b: uroporphyrinogen decarboxylase (uroporphyrinogen I) | UroporphyrinogenI + 4 proton -> 4 carbon dioxide + Coproporphyrinogen I | cytosol | - | 537971.5.peg.1247 | -

Genes: 537971.5.peg.1971, 537971.5.peg.2395, 537971.5.peg.496, 537971.5.peg.152, 537971.5.peg.1531, 537971.5.peg.1272, 537971.5.peg.1440, 537971.5.peg.1520, 537971.5.peg.1247